Pentose phosphate pathway in Saccharomyces cerevisiae S288C
Subsystem of The Consensus Genome-Scale Metabolic Model of Yeast (hongzhonglu/digital_cell_course), a genome-scale metabolic model of Saccharomyces cerevisiae S288C. It holds 15 reactions and 20 genes.

- 2-deoxy-D-ribose + ATP → 2-deoxy-D-ribose 5-phosphate + ADP + H+ in the cytoplasm. deoxyribokinase (EC 2.7.1.15), encoded by RBK1.
- D-glucose 6-phosphate ⇌ D-glucose 1-phosphate in the cytoplasm. phosphoglucomutase (EC 5.4.2.2), encoded by PGM2 or PGM1. PMID 18042468, 8119301.
- alpha-D-ribose 1-phosphate(2-) ⇌ ribose-5-phosphate in the cytoplasm. phosphopentomutase (EC 5.4.2.2, 5.4.2.7), encoded by PGM1 or PGM2 or PRM15.
- ATP + ribose-5-phosphate → AMP + H+ + PRPP in the cytoplasm. phosphoribosylpyrophosphate synthetase (EC 2.7.6.1), encoded by (PRS1 and PRS2) or (PRS1 and PRS3) or (PRS1 and PRS4) or (PRS2 and PRS5) or (PRS4 and PRS5). PMID 10212224.
- D-ribulose 5-phosphate ⇌ ribose-5-phosphate in the cytoplasm. ribose-5-phosphate isomerase (EC 5.3.1.6), encoded by RKI1. PMID 9763699.
- D-xylulose 5-phosphate + ribose-5-phosphate ⇌ glyceraldehyde 3-phosphate + sedoheptulose 7-phosphate in the cytoplasm. transketolase 1 (EC 2.2.1.1), encoded by TKL2 or TKL1. PMID 8268320.
- glyceraldehyde 3-phosphate + sedoheptulose 7-phosphate ⇌ D-erythrose 4-phosphate + D-fructose 6-phosphate in the cytoplasm. transaldolase (EC 2.2.1.2), encoded by NQM1 or TAL1. PMID 8300619.
- D-erythrose 4-phosphate + D-xylulose 5-phosphate ⇌ D-fructose 6-phosphate + glyceraldehyde 3-phosphate in the cytoplasm. transketolase 2 (EC 2.2.1.1), encoded by TKL2 or TKL1.
- ATP + D-ribose → ADP + H+ + ribose-5-phosphate in the cytoplasm. ribokinase (EC 2.7.1.15), encoded by RBK1. PMID 1964349. KEGG ID curated (PR #220)
- H+ + NADPH + 5-dehydro-D-gluconate → NADP(+) + D-gluconate in the cytoplasm. D-Gluconate:NADP+ 5-oxidoreductase (EC 1.1.1.-, 1.1.1.69), no gene assigned. added after the Biolog update (PR #149); rhea:23936;5-dehydro-D-gluconate_C Source
- D-glucose 6-phosphate + NADP(+) → 6-O-phosphono-D-glucono-1,5-lactone + H+ + NADPH in the cytoplasm. glucose 6-phosphate dehydrogenase (EC 1.1.1.49), encoded by ZWF1. PMID 2269430.
- 6-O-phosphono-D-glucono-1,5-lactone + H2O → 6-phospho-D-gluconate + H+ in the cytoplasm. 6-phosphogluconolactonase (EC 3.1.1.31), encoded by SOL4 or SOL3. PMID 14454532.
- 6-phospho-D-gluconate + NADP(+) → CO2 + D-ribulose 5-phosphate + NADPH in the cytoplasm. phosphogluconate dehydrogenase (EC 1.1.1.44), encoded by GND2 or GND1. PMID 24626.
- D-ribulose 5-phosphate ⇌ D-xylulose 5-phosphate in the cytoplasm. ribulose 5-phosphate 3-epimerase (EC 5.1.3.1), encoded by RPE1. PMID 9032985.
- 6-phospho-D-gluconate + H2O → phosphate + D-gluconate in the cytoplasm. 6-phosphogluconate phosphatase (EC 3.1.3.-, 3.1.3.2, 3.1.3.29), no gene assigned. metabolites observed in metabolomics data (PR #156) | model.S(610,3928) curated (PR #222)

Genes: SOL4, SOL3, RBK1, ZWF1, PGM2, PGM1, GND2, GND1, PRM15, PRS1, PRS2, PRS3, PRS4, PRS5, RKI1, RPE1, NQM1, TAL1, TKL2, TKL1